638849.22 (emmamglass/ProbioticsAndWomensHealth): One carbon pool by folate
Organism: Pyramidobacter piscolens
17 reactions and 14 genes.
The model file names no subsystems; reactions are grouped by the subsystem or pathway that their identifiers have in BiGG, VMH, KEGG or MetaCyc, so a group may be only a fragment of its pathway.
Identifiers like abi:Aboo_1135 are KEGG genes, often of other species, which seem to stand in for this genome's matching genes.

1. 5-Formyltetrahydrofolate:L-glutamate N-formiminotransferase, EC 2.1.2.5
   5-Formyltetrahydrofolate + L-Glutamate => Tetrahydrofolate + N-Formyl-L-glutamate + H+  (cytosol)
   Genes: abi:Aboo_1135 or tli:Tlie_0373 or ttr:Tter_0694

2. Formate--Tetrahydrofolate Ligase, EC 6.3.4.3
   Formate + ATP + Tetrahydrofolate <=> 10-Formyltetrahydrofolate + ADP + Phosphate  (cytosol)
   Genes: asac:ATHSA_0965 or amic:Ami3637_03250

3. Methenyltetrahydrofolate Cyclohydrolase, EC 3.5.4.9
   H+ + 10-Formyltetrahydrofolate <=> H2O + 5-10-Methenyltetrahydrofolate  (cytosol)
   Genes: fpla:A4U99_09860

4. 5-Formiminotetrahydrofolate ammonia-lyase (cyclizing), EC 4.3.1.4
   5-Formiminotetrahydrofolate + 2 H+ <=> 5-10-Methenyltetrahydrofolate + NH3  (cytosol)
   Genes: abi:Aboo_1135 or ttr:Tter_0694

5. N2-Formyl-N1-(5-phospho-D-ribosyl)glycinamide formyltransferase, EC 2.1.2.2
   N-Formyl-GAR + 2 H+ + Tetrahydrofolate <=> H2O + 5-10-Methenyltetrahydrofolate + GAR  (cytosol)
   Genes: cpor:BED41_07260

6. Methylenetetrahydrofolate Dehydrogenase (Nadp+), EC 1.5.1.5
   NADPH + 5-10-Methenyltetrahydrofolate <=> NADP + 5-10-Methylenetetrahydrofolate  (cytosol)
   Genes: fpla:A4U99_09860

7. 5-Methyltetrahydrofolate:Nad+ Oxidoreductase, EC 1.5.1.20
   5-10-Methylenetetrahydrofolate + NADH + H+ <=> NAD + 5-Methyltetrahydrofolate  (cytosol)
   Genes: cle:Clole_3634 or bbar:RHAL1_02630

8. 5,10-methylenetetrahydrofolate reductase (FADH)-(NADP), EC 1.5.1.20
   NADPH + H+ + 5-10-Methylenetetrahydrofolate <=> NADP + 5-Methyltetrahydrofolate  (cytosol)
   Genes: cle:Clole_3634 or bbar:RHAL1_02630

9. 10-Formyltetrahydrofolate:L-methionyl-tRNA N-formyltransferase, EC 2.1.2.9
   L-Methionyl-tRNA + 10-Formyltetrahydrofolate <=> N-Formylmethionyl-tRNA + H+ + Tetrahydrofolate  (cytosol)
   Genes: exm:U719_10860 or aco:Amico_1021

10. 5,6,7,8-Tetrahydrofolate:Nadp+ Oxidoreductase, EC 1.5.1.3
   Folate + 2 NADPH + 2 H+ <=> 2 NADP + Tetrahydrofolate  (cytosol)
   Genes: magq:MGMAQ_1565

11. 5,6,7,8-tetrahydrofolate:NADP+ oxidoreductase, EC 1.5.1.3
   NADP + Tetrahydrofolate <=> NADPH + H+ + Dihydrofolate  (cytosol)
   Genes: magq:MGMAQ_1565

12. Dihydrofolate:NAD+ oxidoreductase, EC 1.5.1.3
   Dihydrofolate + NAD <=> NADH + H+ + Folate  (cytosol)
   Genes: magq:MGMAQ_1565

13. 5,6,7,8-Tetrahydrofolate:NAD+ oxidoreductase, EC 1.5.1.3
   2 NAD + Tetrahydrofolate <=> 2 NADH + 2 H+ + Folate  (cytosol)
   Genes: magq:MGMAQ_1565

14. Dihydrofolate:NADP+ oxidoreductase, EC 1.5.1.3
   NADP + Dihydrofolate <=> NADPH + H+ + Folate  (cytosol)
   Genes: magq:MGMAQ_1565

15. 5,6,7,8-Tetrahydrofolate:NAD+ oxidoreductase, EC 1.5.1.3
   NADH + H+ + Dihydrofolate <=> NAD + Tetrahydrofolate  (cytosol)
   Genes: magq:MGMAQ_1565

16. 5-Formyltetrahydrofolate Cyclo-Ligase, EC 6.3.3.2
   ATP + 5-Formyltetrahydrofolate => ADP + Phosphate + 5-10-Methenyltetrahydrofolate  (cytosol)
   Genes: lpil:LIP_0154

17. RXN-6321, EC 2.1.2.10
   H+ + 5-Formyltetrahydrofolate => H2O + 5-10-Methenyltetrahydrofolate  (cytosol)
   Genes: aco:Amico_1579

Genes: abi:Aboo_1135, tli:Tlie_0373, ttr:Tter_0694, cle:Clole_3634, bbar:RHAL1_02630, asac:ATHSA_0965, amic:Ami3637_03250, cpor:BED41_07260, magq:MGMAQ_1565, lpil:LIP_0154, fpla:A4U99_09860, exm:U719_10860, aco:Amico_1021, aco:Amico_1579